Pathway: Nucleotide metabolism - Treponema rectale
KEGG pathway trc01232
Organism: Treponema rectale (Prokaryotes > Bacteria > Spirochaetota > Treponema)
Derived from the reference map by orthology, which does not show that the pathway is active here.
Class: Pathway map

[Guanine ribonucleotide biosynthesis, IMP => GDP,GTP (module M00050, partly present)]
Step 1: IMP => Xanthosine 5'-phosphate. IMP + NAD+ + H2O <=> Xanthosine 5'-phosphate + NADH + H+ (R01130, EC 1.1.1.205). Catalysed by IMP dehydrogenase: DYE49_01180.
Step 2: Xanthosine 5'-phosphate => GMP. ATP + Xanthosine 5'-phosphate + Ammonia <=> AMP + Diphosphate + GMP (R01230, EC 6.3.5.2). Catalysed by GMP synthase (glutamine-hydrolysing): DYE49_09930. Alternatively: ATP + Xanthosine 5'-phosphate + L-Glutamine + H2O <=> AMP + Diphosphate + GMP + L-Glutamate (R01231, EC 6.3.5.2). Catalysed by GMP synthase (glutamine-hydrolysing): DYE49_09930.
Step 3: GMP <=> GDP. Reaction R00332. No gene is listed for this step.
Step 4: GDP <=> GTP. Reaction R00330. No gene is listed for this step.

[Pyrimidine ribonucleotide biosynthesis, UMP => UDP/UTP,CDP/CTP (module M00052, partly present)]
Step 1: UMP <=> UDP. ATP + UMP <=> ADP + UDP (R00158, EC 2.7.4.22). Catalysed by uridylate kinase: DYE49_01830.
Step 2: UDP <=> UTP. Reaction R00156. No gene is listed for this step.
Step 3: UTP => CTP. ATP + UTP + Ammonia <=> ADP + Orthophosphate + CTP (R00571, EC 6.3.4.2). Catalysed by CTP synthase: DYE49_09925. Alternatively: ATP + UTP + L-Glutamine + H2O <=> ADP + Orthophosphate + CTP + L-Glutamate (R00573, EC 6.3.4.2). Catalysed by CTP synthase: DYE49_09925.
Step 4: CTP <=> CDP. Reaction R00570. No gene is listed for this step.

[Pyrimidine deoxyribonucleotide biosynthesis, UDP => dTTP (module M00938, partly present)]
Step 1: UDP <=> dUDP. Reaction R02018. No gene is listed for this step.
Step 2: dUDP <=> dUTP. Reaction R02331. No gene is listed for this step.
Step 3: dUTP => dUMP. dUTP + H2O <=> dUMP + Diphosphate (R02100, EC 3.6.1.23). Catalysed by dUTP diphosphatase: DYE49_04080, DYE49_08190.
Step 4: dUMP => dTMP. 5,10-Methylenetetrahydrofolate + dUMP + NADPH + H+ <=> Tetrahydrofolate + dTMP + NADP+ (R06613, EC 2.1.1.148). Catalysed by thymidylate synthase (FAD): thyX (DYE49_08275).
Step 5: dTMP => dTDP. ATP + dTMP <=> ADP + dTDP (R02094, EC 2.7.4.9). Catalysed by dTMP kinase: tmk (DYE49_07720).
Step 6: dTDP <=> dTTP. Reaction R02093. No gene is listed for this step.

[Adenine ribonucleotide biosynthesis, IMP => ADP,ATP (module M00049, partly present)]
Step 1: IMP => N6-(1,2-Dicarboxyethyl)-AMP. GTP + IMP + L-Aspartate <=> GDP + Orthophosphate + N6-(1,2-Dicarboxyethyl)-AMP (R01135, EC 6.3.4.4). Catalysed by adenylosuccinate synthase: DYE49_00725.
Step 2: N6-(1,2-Dicarboxyethyl)-AMP => AMP. Reaction R01083. No gene is listed for this step.
Step 3: AMP <=> ADP. ATP + AMP <=> 2 ADP (R00127, EC 2.7.4.3). Catalysed by adenylate kinase: DYE49_03570.
Step 4: ADP <=> ATP. Reaction R00331. No gene is listed for this step.

[Guanine ribonucleotide degradation, GMP => Urate (module M00959, partly present)]
Step 1: GMP => Guanosine. GMP + H2O <=> Guanosine + Orthophosphate (R01227, EC 3.1.3.5). Catalysed by 5'/3'-nucleotidase: surE (DYE49_04910).
Step 2: Guanosine <=> Guanine. Guanosine + Orthophosphate <=> Guanine + alpha-D-Ribose 1-phosphate (R02147, EC 2.4.2.1). Catalysed by purine-nucleoside phosphorylase: DYE49_03025, DYE49_09645.
Step 3: Guanine => Xanthine. Reaction R01676. No gene is listed for this step.
Step 4: Xanthine => Urate. Reaction R02103 or R02107. No gene is listed for this step.

[Further reactions]
- IMP => Inosine. IMP + H2O <=> Inosine + Orthophosphate (R01126, EC 3.1.3.5). Catalysed by 5'/3'-nucleotidase: surE.
- AMP => Adenosine. AMP + H2O <=> Adenosine + Orthophosphate (R00183, EC 3.1.3.5). Catalysed by 5'/3'-nucleotidase: surE.
- Inosine <=> Hypoxanthine. Inosine + Orthophosphate <=> Hypoxanthine + alpha-D-Ribose 1-phosphate (R01863, EC 2.4.2.1). Catalysed by purine-nucleoside phosphorylase: DYE49_03025, DYE49_09645.
- Adenine <=> AMP. AMP + Diphosphate <=> Adenine + 5-Phospho-alpha-D-ribose 1-diphosphate (R00190, EC 2.4.2.7). Catalysed by adenine phosphoribosyltransferase: DYE49_04345, DYE49_07200.
- Hypoxanthine => IMP. IMP + Diphosphate <=> Hypoxanthine + 5-Phospho-alpha-D-ribose 1-diphosphate (R01132, EC 2.4.2.8). Catalysed by hypoxanthine phosphoribosyltransferase: DYE49_00430.
- dGTP => Deoxyguanosine. dGTP + H2O <=> Deoxyguanosine + Triphosphate (R01856, EC 3.1.5.1). Catalysed by dGTPase: dgt (DYE49_07075).
- dGMP => Deoxyguanosine. dGMP + H2O <=> Deoxyguanosine + Orthophosphate (R01968, EC 3.1.3.5). Catalysed by 5'/3'-nucleotidase: surE.
- Deoxyguanosine <=> Guanine. Deoxyguanosine + Orthophosphate <=> Guanine + 2-Deoxy-D-ribose 1-phosphate (R01969, EC 2.4.2.1). Catalysed by purine-nucleoside phosphorylase: DYE49_03025, DYE49_09645.
- Guanine => GMP. GMP + Diphosphate <=> Guanine + 5-Phospho-alpha-D-ribose 1-diphosphate (R01229, EC 2.4.2.8). Catalysed by hypoxanthine phosphoribosyltransferase: DYE49_00430.
- Uracil => UMP. UMP + Diphosphate <=> Uracil + 5-Phospho-alpha-D-ribose 1-diphosphate (R00966, EC 2.4.2.9). Catalysed by uracil phosphoribosyltransferase: DYE49_06430.
- UMP => Uridine. UMP + H2O <=> Uridine + Orthophosphate (R00963, EC 3.1.3.5). Catalysed by 5'/3'-nucleotidase: surE.
- Uridine => UMP. ATP + Uridine <=> ADP + UMP (R00964, EC 2.7.1.48). Catalysed by uridine kinase: DYE49_02180, DYE49_08945.
- Uridine => UMP. GTP + Uridine <=> GDP + UMP (R00968, EC 2.7.1.48). Catalysed by uridine kinase: DYE49_02180, DYE49_08945.
- CMP => Cytidine. CMP + H2O <=> Cytidine + Orthophosphate (R00511, EC 3.1.3.5). Catalysed by 5'/3'-nucleotidase: surE.
- Cytidine => CMP. ATP + Cytidine <=> ADP + CMP (R00513, EC 2.7.1.48). Catalysed by uridine kinase: DYE49_02180, DYE49_08945.
- CMP <=> CDP. ATP + CMP <=> ADP + CDP (R00512, EC 2.7.4.25). Catalysed by CMP/dCMP kinase: DYE49_03635, DYE49_06140.
- Cytidine => CMP. GTP + Cytidine <=> GDP + CMP (R00517, EC 2.7.1.48). Catalysed by uridine kinase: DYE49_02180, DYE49_08945.
- dCMP => dUMP. dCMP + H2O <=> dUMP + Ammonia (R01663, EC 3.5.4.12). Catalysed by dCMP deaminase: DYE49_05670.
- dUMP => dUDP. ATP + dUMP <=> ADP + dUDP (R02098, EC 2.7.4.9). Catalysed by dTMP kinase: tmk.
- dUMP => Deoxyuridine. dUMP + H2O <=> Deoxyuridine + Orthophosphate (R02102, EC 3.1.3.5). Catalysed by 5'/3'-nucleotidase: surE.
- dCMP => Deoxycytidine. dCMP + H2O <=> Deoxycytidine + Orthophosphate (R01664, EC 3.1.3.5). Catalysed by 5'/3'-nucleotidase: surE.
- dCMP <=> dCDP. ATP + dCMP <=> ADP + dCDP (R01665, EC 2.7.4.25). Catalysed by CMP/dCMP kinase: DYE49_03635, DYE49_06140.
- dTMP => Thymidine. dTMP + H2O <=> Thymidine + Orthophosphate (R01569, EC 3.1.3.5). Catalysed by 5'/3'-nucleotidase: surE.
- dTTP => dTMP. dTTP + H2O <=> dTMP + Diphosphate (R11323, EC 3.6.1.-). Catalysed by nucleoside triphosphate pyrophosphatase: maf (DYE49_05625).
- Adenosine <=> Adenine. Adenosine + Orthophosphate <=> Adenine + alpha-D-Ribose 1-phosphate (R01561, EC 2.4.2.1). Catalysed by purine-nucleoside phosphorylase: DYE49_03025, DYE49_09645.
- Xanthine => Xanthosine 5'-phosphate. Xanthosine 5'-phosphate + Diphosphate <=> Xanthine + 5-Phospho-alpha-D-ribose 1-diphosphate (R02142, EC 2.4.2.8). Catalysed by hypoxanthine phosphoribosyltransferase: DYE49_00430.
- Xanthosine 5'-phosphate => Xanthosine. Xanthosine 5'-phosphate + H2O <=> Xanthosine + Orthophosphate (R02719, EC 3.1.3.5). Catalysed by 5'/3'-nucleotidase: surE.
- Xanthosine <=> Xanthine. Xanthosine + Orthophosphate <=> Xanthine + alpha-D-Ribose 1-phosphate (R02297, EC 2.4.2.1). Catalysed by purine-nucleoside phosphorylase: DYE49_03025, DYE49_09645.
- ATP => dATP. ATP + Formate <=> dATP + CO2 + H2O (R11634, EC 1.1.98.6). Catalysed by ribonucleoside-triphosphate reductase (formate): DYE49_01600, DYE49_12095.
- GTP => dGTP. GTP + Formate <=> dGTP + CO2 + H2O (R11633, EC 1.1.98.6). Catalysed by ribonucleoside-triphosphate reductase (formate): DYE49_01600, DYE49_12095.
- UTP => UMP. UTP + H2O <=> UMP + Diphosphate (R00662, EC 3.6.1.-). Catalysed by nucleoside triphosphate pyrophosphatase: maf.
- UTP => dUTP. UTP + Formate <=> dUTP + CO2 + H2O (R11635, EC 1.1.98.6). Catalysed by ribonucleoside-triphosphate reductase (formate): DYE49_01600, DYE49_12095.
- CTP => CMP. CTP + H2O <=> CMP + Diphosphate (R00515, EC 3.6.1.-). Catalysed by nucleoside triphosphate pyrophosphatase: maf.
- CTP => dCTP. CTP + Formate <=> dCTP + CO2 + H2O (R11636, EC 1.1.98.6). Catalysed by ribonucleoside-triphosphate reductase (formate): DYE49_01600, DYE49_12095.
- XTP => Xanthosine 5'-phosphate. XTP + H2O <=> Xanthosine 5'-phosphate + Diphosphate (R02720, EC 3.6.1.66). Catalysed by XTP/dITP diphosphohydrolase: DYE49_04855.
- dITP => 2'-Deoxyinosine 5'-phosphate. dITP + H2O <=> 2'-Deoxyinosine 5'-phosphate + Diphosphate (R03531, EC 3.6.1.66). Catalysed by XTP/dITP diphosphohydrolase: DYE49_04855.
- 2'-Deoxyinosine 5'-phosphate => Deoxyinosine. 2'-Deoxyinosine 5'-phosphate + H2O <=> Deoxyinosine + Orthophosphate (R12958, EC 3.1.3.5). Catalysed by 5'/3'-nucleotidase: surE.
- Deoxyinosine <=> Hypoxanthine. Deoxyinosine + Orthophosphate <=> Hypoxanthine + 2-Deoxy-D-ribose 1-phosphate (R02748, EC 2.4.2.1). Catalysed by purine-nucleoside phosphorylase: DYE49_03025, DYE49_09645.
- dAMP <=> dADP. ATP + dAMP <=> ADP + dADP (R01547, EC 2.7.4.3). Catalysed by adenylate kinase: DYE49_03570.
- dAMP => Deoxyadenosine. dAMP + H2O <=> Deoxyadenosine + Orthophosphate (R02088, EC 3.1.3.5). Catalysed by 5'/3'-nucleotidase: surE.
- Deoxyadenosine <=> Adenine. Deoxyadenosine + Orthophosphate <=> Adenine + 2-Deoxy-D-ribose 1-phosphate (R02557, EC 2.4.2.1). Catalysed by purine-nucleoside phosphorylase: DYE49_03025, DYE49_09645.
